KBase model GCF_000013225.1: Pyrimidine metabolism
Organism: Synechococcus sp. JA-2-3B'a(2-13)
35 reactions and 28 genes.
The model file names no subsystems; reactions are grouped by the subsystem or pathway that their identifiers have in BiGG, VMH, KEGG or MetaCyc, so a group may be only a fragment of its pathway.

- ATP + dCDP <=> ADP + dCTP in the cytosol. ATP:dCDP phosphotransferase (EC 2.7.4.6), encoded by CYB_RS01265.
- H2O + H+ + dCTP => NH3 + dUTP in the cytosol. dCTP aminohydrolase (EC 3.5.4.13), encoded by CYB_RS07950.
- ATP + dUDP <=> ADP + dUTP in the cytosol. ATP:dUDP phosphotransferase (EC 2.7.4.6), encoded by CYB_RS01265.
- H2O + H+ + Cytosine => NH3 + Uracil in the cytosol. Cytosine aminohydrolase (EC 3.5.4.1), encoded by CYB_RS01850 and CYB_RS05080.
- Uracil + ribose-5-phosphate => H2O + Pseudouridine 5'-phosphate in the cytosol. uracil hydro-lyase (adding D-ribose 5-phosphate;pseudouridine-5'-phosphate-forming) (EC 3.2.-.-, 4.2.1.70), encoded by (CYB_RS07515 and CYB_RS10550) or (CYB_RS00360 and CYB_RS05295 and CYB_RS00935).
- Uracil + PRPP => PPi + H+ + UMP in the cytosol. UMP:diphosphate phospho-alpha-D-ribosyltransferase (EC 2.4.2.9), encoded by CYB_RS11560 and CYB_RS11365 and CYB_RS09205.
- GTP + Uridine <=> GDP + H+ + UMP in the cytosol. GTP:uridine 5'-phosphotransferase (EC 2.7.1.48), encoded by CYB_RS02085.
- ATP + Uridine <=> ADP + H+ + UMP in the cytosol. ATP:uridine 5'-phosphotransferase (EC 2.7.1.48), encoded by CYB_RS02085.
- ITP + Uridine <=> H+ + IDP + UMP in the cytosol. ITP:uridine 5'-phosphotransferase (EC 2.7.1.48), encoded by CYB_RS02085.
- 2 H+ + Glucose-1-phosphate + UMP => H2O + UDP-glucose in the cytosol. UDP-glucose glucophosphohydrolase (EC 3.6.1.45, 3.6.1.8, 3.6.1.9), no gene assigned.
- ATP + H+ + UMP => ADP + UDP in the cytosol. ATP:UMP phosphotransferase (EC 2.7.4.14, 2.7.4.22, 2.7.4.4), no gene assigned.
- Phosphate + Uridine <=> Uracil + Ribose 1-phosphate in the cytosol. Uridine:phosphate alpha-D-ribosyltransferase (EC 2.4.2.2, 2.4.2.3), encoded by CYB_RS04175.
- PRPP + Orotate => PPi + H+ + Orotidylic acid in the cytosol. Orotidine-5'-phosphate:diphosphate phospho-alpha-D-ribosyl-transferase (EC 2.4.2.10), encoded by CYB_RS07080.
- H+ + Orotidylic acid => CO2 + UMP in the cytosol. orotidine-5'-phosphate carboxy-lyase (UMP-forming) (EC 4.1.1.23), encoded by CYB_RS01630.
- H2O + S-Dihydroorotate <=> H+ + N-Carbamoyl-L-aspartate in the cytosol. (S)-Dihydroorotate amidohydrolase (EC 3.5.2.3), encoded by CYB_RS11995 and CYB_RS04870.
- GTP + Cytidine <=> GDP + CMP + H+ in the cytosol. GTP:cytidine 5'-phosphotransferase (EC 2.7.1.-, 2.7.1.48), encoded by CYB_RS02085.
- H2O + 2',3'-Cyclic CMP => H+ + 3'-CMP in the cytosol. 2',3'-Cyclic CMP 3'-nucleotidohydrolase (EC 3.1.4.16), encoded by CYB_RS13940.
- H2O + 2',3'-Cyclic UMP => H+ + 3'-UMP in the cytosol. 2',3'-Cyclic UMP 3'-nucleotidohydrolase (EC 3.1.4.16), encoded by CYB_RS13940.
- H2O + H+ + 5-Methylcytosine => NH3 + Thymine in the cytosol. 5-Methylcytosine aminohydrolase (EC 3.5.4.1), encoded by CYB_RS01850 and CYB_RS05080.
- H2O + 2 ATP + L-Glutamine + H2CO3 => 2 ADP + Phosphate + L-Glutamate + 2 H+ + Carbamoylphosphate in the cytosol. hydrogen-carbonate:L-glutamine amido-ligase (ADP-forming, carbamate-phosphorylating) (EC 6.3.5.5), encoded by CYB_RS01030 and CYB_RS05870.
- L-Aspartate + Carbamoylphosphate => Phosphate + H+ + N-Carbamoyl-L-aspartate in the cytosol. Carbamoyl-phosphate:L-aspartate carbamoyltransferase (EC 2.1.3.2), encoded by CYB_RS09120.
- ATP + Cytidine <=> ADP + CMP + H+ in the cytosol. ATP:cytidine 5'-phosphotransferase (EC 2.7.1.-, 2.7.1.213, 2.7.1.48), encoded by CYB_RS02085.
- H2O + dUMP <=> Phosphate + Deoxyuridine in the cytosol. 2'-Deoxyuridine 5'-monophosphate phosphohydrolase (EC 3.1.3.5), encoded by CYB_RS04200 and CYB_RS06785.
- ATP + UDP <=> ADP + UTP in the cytosol. ATP:UDP phosphotransferase (EC 2.7.4.6), encoded by CYB_RS01265.
- H2O + ATP + L-Glutamine + UTP => ADP + Phosphate + L-Glutamate + CTP + 2 H+ in the cytosol. UTP:L-glutamine amido-ligase (ADP-forming) (EC 6.3.4.2), encoded by CYB_RS07030.
- ATP + NH3 + UTP <=> ADP + Phosphate + CTP + 2 H+ in the cytosol. UTP:ammonia ligase(ADP-forming) (EC 6.3.4.2), encoded by CYB_RS07030.
- H2O + CTP + H+ => NH3 + UTP in the cytosol. CTP aminohydrolase (EC 3.5.4.13), encoded by CYB_RS07950.
- UTP + Cytidine <=> UDP + CMP + H+ in the cytosol. UTP:cytidine 5'-phosphotransferase (EC 2.7.1.48), encoded by CYB_RS02085.
- ATP + CDP <=> ADP + CTP in the cytosol. ATP:CDP phosphotransferase (EC 2.7.4.6), encoded by CYB_RS01265.
- CTP + trdrd => H2O + dCTP + trdox in the cytosol. 2'-Deoxyuridine 5'-triphosphate:oxydized-thioredoxin 2'-oxidoreductase (EC 1.17.4.2), no gene assigned.
- NADPH + H+ + trdox <=> NADP + trdrd in the cytosol. NADPH:oxidized-thioredoxin oxidoreductase (EC 1.6.4.5, 1.8.1.9), encoded by CYB_RS01530 and CYB_RS13355.
- ATP + CMP + H+ => ADP + CDP in the cytosol. ATP:CMP phosphotransferase (EC 2.7.4.14, 2.7.4.25), no gene assigned.
- 5-10-Methylenetetrahydrofolate + dUMP + FADH2 => FAD + H+ + Tetrahydrofolate + dTMP in the cytosol. 5,10-methylenetetrahydrofolate,NADPH:dUMP C-methyltransferase (EC 2.1.1.148), no gene assigned.
- ATP + H+ + dTMP <=> ADP + dTDP in the cytosol. ATP:dTMP phosphotransferase (EC 2.7.4.12, 2.7.4.13, 2.7.4.9), encoded by CYB_RS03960.
- ATP + dTDP <=> ADP + TTP in the cytosol. ATP:dTDP phosphotransferase (EC 2.7.4.6), encoded by CYB_RS01265.